Quorum sensing - Mesorhizobium sp. INR15
KEGG pathway meir02024
Organism: Mesorhizobium sp. INR15 (Prokaryotes > Bacteria > Alphaproteobacteria > Hyphomicrobiales)
Derived from the reference map by orthology, which does not show that the pathway is active here.
Only part of this genome's gene assignments is listed here.
Class: Cellular Processes > Cellular community - prokaryotes

[Genes]
  GA829_00750: ABC transporter permease subunit [K02053]
  GA829_03680: ABC transporter permease subunit [K02053]
  GA829_27460: ABC transporter permease subunit [K02053]
  GA829_00755: ABC transporter permease subunit [K02054]
  GA829_27470: extracellular solute-binding protein [K02055]
  secE (GA829_23240): preprotein translocase subunit SecE [K03073]
  secG (GA829_21135): preprotein translocase subunit SecG [K03075]
  yajC (GA829_19450): preprotein translocase subunit YajC [K03210]
  trbL (GA829_13690): type IV secretion system protein TrbL [K07344]
